Metabolism of xenobiotics by cytochrome P450 in Listeria monocytogenes 07PF0776
Subsystem of 1126011.4 (emmamglass/PATHGENN), a genome-scale metabolic model of Listeria monocytogenes 07PF0776. It holds 21 reactions and 4 genes.
The model file names no subsystems; reactions are grouped by the subsystem or pathway that their identifiers have in BiGG, VMH, KEGG or MetaCyc, so a group may be only a fragment of its pathway.
Gene identifiers with a prefix, such as sar:SAR0971, appear to be sequence matches in KEGG and can belong to other species.

reaction | equation | compartment | EC | gene rule | PMID
rxn16246_c: glutathione-S-transferase | 2,3-Epoxyaflatoxin B1 + GSH <-> Aflatoxin B1exo-8,9-epoxide-GSH | cytosol | 2.5.1.18 | sar:SAR0971 | -
rxn04895_c: 1,1-Dichloroethylene-Epoxide:Glutathione S-(Chloroepoxyethyl)Transferase [2-(S-Glutathionyl)Acetyl-Chloride-Forming] | 2,2-Dichlorooxirane + GSH <-> 2-(S-Glutathionyl)acetyl chloride + Cl- + H+ | cytosol | 2.5.1.18 | sar:SAR0971 | -
rxn04903_c: Trichloroethene:Glutathione S-(1,2-Dichlorovinyl)Transferase | TCE + GSH <-> DCVG + H+ + Cl- | cytosol | 2.5.1.18 | sar:SAR0971 | -
rxn07181_c: 2-(S-Glutathionyl)Acetyl-Chloride:Glutathione 2-(S-Glutathionyl)Acetyltransferase | GSH + 2-(S-Glutathionyl)acetyl chloride <-> 2-(S-Glutathionyl)acetyl glutathione + H+ + Cl- | cytosol | 2.5.1.18 | sar:SAR0971 | -
rxn04896_c: Chloroacetyl-Chloride:Glutathione S-Chloroacetyltransferase | Chloroacetyl chloride + GSH <-> S-(2-Chloroacetyl)glutathione + H+ + Cl- | cytosol | 2.5.1.18 | sar:SAR0971 | -
rxn04832_c: 1-Nitro-5-Hydroxy-6-Glutathionyl-5,6-Dihydronaphthalene Glutathione-Lyase (Epoxide-Forming) | 1-Nitronaphthalene-5,6-oxide + GSH <-> 1-Nitro-5-hydroxy-6-glutathionyl-5,6-dihydronaphthalene | cytosol | 2.5.1.18 | sar:SAR0971 | -
rxn04830_c: 1-Nitro-7-Hydroxy-8-Glutathionyl-7,8-Dihydronaphthalene Glutathione-Lyase (Epoxide-Forming) | 1-Nitronaphthalene-7,8-oxide + GSH <-> 1-Nitro-7-hydroxy-8-glutathionyl-7,8-dihydronaphthalene | cytosol | 2.5.1.18 | sar:SAR0971 | -
rxn04873_c: 2,3-Dihydro-2-S-Glutathionyl-3-Hydroxy Bromobenzene Glutathione-Lyase (Epoxide-Forming) | Bromobenzene-2,3-oxide + GSH <-> 2,3-Dihydro-2-S-glutathionyl-3-hydroxy bromobenzene | cytosol | 2.5.1.18 | sar:SAR0971 | -
rxn15652_c: 7,8-dihydro-7-hydroxy-8-S-glutathionyl-benzo[a]pyrene hydrolase | Benzo[a]pyrene-cis-7,8-dihydrodiol + GSH <-> 7,8-Dihydro-7-hydroxy-8-S-glutathionyl-benzo[a]pyrene + H2O | cytosol | 2.5.1.18 | sar:SAR0971 | -
rxn04811_c: (1S)-Hydroxy-(2S)-Glutathionyl-1,2-Dihydronaphthalene Glutathione-Lyase (Epoxide-Forming) | (1S,2R)-Naphthalene epoxide + GSH <-> (1S)-Hydroxy-(2S)-glutathionyl-1,2-dihydronaphthalene | cytosol | 2.5.1.18 | sar:SAR0971 | -
rxn04894_c: S-(2,2-Dichloro-1-Hydroxy)Ethyl-Glutathione 2,2-Dichloroacetaldehyde-Lyase (Glutathione-Forming) | 2,2-Dichloroacetaldehyde + GSH <-> S-(2,2-Dichloro-1-hydroxy)ethyl glutathione | cytosol | 2.5.1.18 | sar:SAR0971 | -
rxn04886_c: 4,5-Dihydro-4-Hydroxy-5-S-Glutathionyl-Benzo[A]Pyrene Glutathione-Lyase (Epoxide-Forming) | Benzo[a]pyrene-4,5-oxide + GSH <-> 4,5-Dihydro-4-hydroxy-5-S-glutathionyl-benzo[a]pyrene | cytosol | 2.5.1.18 | sar:SAR0971 | -
rxn31883_c: 2-Bromoacetaldehyde:Glutathione S-(Formylmethyl)Transferase | 2-Bromoacetaldehyde + GSH <-> HBr + S-(Formylmethyl)glutathione + H+ | cytosol | 2.5.1.18 | sar:SAR0971 | -
rxn32152_c: 1,2-Dibromoethane:Glutathione Ethylenetransferase | 1,2-Dibromoethane + GSH <-> Glutathione episulfonium ion + H+ + 2 HBr | cytosol | 2.5.1.18 | sar:SAR0971 | -
rxn04810_c: (1R)-Glutathionyl-(2R)-Hydroxy-1,2-Dihydronaphthalene Glutathione-Lyase (Epoxide-Forming) | GSH + (1S,2R)-Naphthalene epoxide <-> (1R)-Glutathionyl-(2R)-hydroxy-1,2-dihydronaphthalene | cytosol | 2.5.1.18 | sar:SAR0971 | -
rxn04872_c: 3,4-Dihydro-3-Hydroxy-4-S-Glutathionyl Bromobenzene Glutathione-Lyase (Epoxide-Forming) | Bromobenzene-3,4-oxide + GSH <-> 3,4-Dihydro-3-hydroxy-4-S-glutathionyl bromobenzene | cytosol | 2.5.1.18 | sar:SAR0971 | -
rxn04833_c: 1-Nitro-5-Glutathionyl-6-Hydroxy-5,6-Dihydronaphthalene Glutathione-Lyase (Epoxide-Forming) | GSH + 1-Nitronaphthalene-5,6-oxide <-> 1-Nitro-5-glutathionyl-6-hydroxy-5,6-dihydronaphthalene | cytosol | 2.5.1.18 | sar:SAR0971 | -
rxn04809_c: (1R)-Hydroxy-(2R)-Glutathionyl-1,2-Dihydronaphthalene Glutathione-Lyase (Epoxide-Forming) | (1R,2S)-Naphthalene epoxide + GSH <-> (1R)-Hydroxy-(2R)-glutathionyl-1,2-dihydronaphthalene | cytosol | 2.5.1.18 | sar:SAR0971 | -
rxn04831_c: 1-Nitro-7-Glutathionyl-8-Hydroxy-7,8-Dihydronaphthalene Glutathione-Lyase (Epoxide-Forming) | GSH + 1-Nitronaphthalene-7,8-oxide <-> 1-Nitro-7-glutathionyl-8-hydroxy-7,8-dihydronaphthalene | cytosol | 2.5.1.18 | sar:SAR0971 | -
rxn32682_c: Trichloroethanol:NAD+ oxidoreductase | Chloral hydrate + NADH + H+ <-> Trichloroethanol + H2O + NAD | cytosol | 1.1.1.1 | reh:H16_B1699 or btw:BF38_4662 | -
rxn32876_c: 1,2-Dihydronaphthalene-1,2-diol dehydrogenase | 1,2-Dihydronaphthalene-1,2-diol + NADP -> 1,2-Naphthalenediol + NADPH + H+ | cytosol | 1.3.1.20 | ppeo:ABE82_04575 | -

Genes: sar:SAR0971, reh:H16_B1699, btw:BF38_4662, ppeo:ABE82_04575